# Biosynthesis of nucleotide sugars - Shewanella carassii
KEGG pathway scaa01250
Organism: Shewanella carassii (Prokaryotes > Bacteria > other Gammaproteobacteria > Shewanella)
Derived from the reference map by orthology, which does not show that the pathway is active here.
Only part of this genome's gene assignments is listed here.
Class: Pathway map

[UDP-MurNAc biosynthesis, Fru-6P => UDP-MurNAc (module M00995, complete in this genome)]
Step 1: D-Fructose 6-phosphate => D-Glucosamine 6-phosphate. L-Glutamine + D-Fructose 6-phosphate <=> L-Glutamate + D-Glucosamine 6-phosphate (R00768, EC 2.6.1.16). Catalysed by glutamine---fructose-6-phosphate transaminase (isomerizing): nagB (TUM17387_28160), glmS (TUM17387_38910).
Step 2: D-Glucosamine 6-phosphate => alpha-D-Glucosamine 1-phosphate. alpha-D-Glucosamine 1-phosphate <=> D-Glucosamine 6-phosphate (R02060, EC 5.4.2.10). Catalysed by phosphoglucosamine mutase: glmM (TUM17387_28930).
Step 3: alpha-D-Glucosamine 1-phosphate => N-Acetyl-alpha-D-glucosamine 1-phosphate. Acetyl-CoA + alpha-D-Glucosamine 1-phosphate <=> CoA + N-Acetyl-alpha-D-glucosamine 1-phosphate (R05332, EC 2.3.1.157). Catalysed by bifunctional UDP-N-acetylglucosamine pyrophosphorylase / glucosamine-1-phosphate N-acetyltransferase: glmU (TUM17387_38940).
Step 4: N-Acetyl-alpha-D-glucosamine 1-phosphate => UDP-N-acetyl-alpha-D-glucosamine. UTP + N-Acetyl-alpha-D-glucosamine 1-phosphate <=> Diphosphate + UDP-N-acetyl-alpha-D-glucosamine (R00416, EC 2.7.7.23). Catalysed by bifunctional UDP-N-acetylglucosamine pyrophosphorylase / glucosamine-1-phosphate N-acetyltransferase: glmU.
Step 5: UDP-N-acetyl-alpha-D-glucosamine => UDP-N-acetyl-3-(1-carboxyvinyl)-D-glucosamine. Phosphoenolpyruvate + UDP-N-acetyl-alpha-D-glucosamine <=> UDP-N-acetyl-3-(1-carboxyvinyl)-D-glucosamine + Orthophosphate (R00660, EC 2.5.1.7). Catalysed by UDP-N-acetylglucosamine 1-carboxyvinyltransferase: murA (TUM17387_06850).
Step 6: UDP-N-acetyl-3-(1-carboxyvinyl)-D-glucosamine => UDP-N-acetylmuramate. UDP-N-acetylmuramate + NAD+ <=> UDP-N-acetyl-3-(1-carboxyvinyl)-D-glucosamine + NADH + H+ (R03191, EC 1.3.1.98). Catalysed by UDP-N-acetylmuramate dehydrogenase: murB (TUM17387_01790). Alternatively: UDP-N-acetylmuramate + NADP+ <=> UDP-N-acetyl-3-(1-carboxyvinyl)-D-glucosamine + NADPH + H+ (R03192, EC 1.3.1.98). Catalysed by UDP-N-acetylmuramate dehydrogenase: murB.

[CMP-KDO biosynthesis, ribulose-5P => CMP-KDO (module M00063, complete in this genome)]
Step 1: D-Ribulose 5-phosphate => D-Arabinose 5-phosphate. D-Arabinose 5-phosphate <=> D-Ribulose 5-phosphate (R01530, EC 5.3.1.13). Catalysed by arabinose-5-phosphate isomerase: kdsD (TUM17387_06770).
Step 2: D-Arabinose 5-phosphate => 3-Deoxy-D-manno-octulosonate 8-phosphate. 3-Deoxy-D-manno-octulosonate 8-phosphate + Orthophosphate <=> Phosphoenolpyruvate + D-Arabinose 5-phosphate + H2O (R03254, EC 2.5.1.55). Catalysed by 2-dehydro-3-deoxyphosphooctonate aldolase (KDO 8-P synthase): kdsA (TUM17387_10230).
Step 3: 3-Deoxy-D-manno-octulosonate 8-phosphate => 3-Deoxy-D-manno-octulosonate. 3-Deoxy-D-manno-octulosonate 8-phosphate + H2O <=> 3-Deoxy-D-manno-octulosonate + Orthophosphate (R03350, EC 3.1.3.45). Catalysed by 3-deoxy-D-manno-octulosonate 8-phosphate phosphatase (KDO 8-P phosphatase): kdsC (TUM17387_06760).
Step 4: 3-Deoxy-D-manno-octulosonate => CMP-3-deoxy-D-manno-octulosonate. CTP + 3-Deoxy-D-manno-octulosonate <=> Diphosphate + CMP-3-deoxy-D-manno-octulosonate (R03351, EC 2.7.7.38). Catalysed by 3-deoxy-manno-octulosonate cytidylyltransferase (CMP-KDO synthetase): kdsB (TUM17387_18760).

[dTDP-L-Rha biosynthesis, Glc-1P => dTDP-L-Rha (module M00793, complete in this genome)]
Step 1: D-Glucose 1-phosphate => dTDP-glucose. dTTP + D-Glucose 1-phosphate <=> Diphosphate + dTDP-glucose (R02328, EC 2.7.7.24). Catalysed by glucose-1-phosphate thymidylyltransferase: rfbA-1 (TUM17387_14630).
Step 2: dTDP-glucose => dTDP-4-oxo-6-deoxy-D-glucose. dTDP-glucose <=> dTDP-4-oxo-6-deoxy-D-glucose + H2O (R06513, EC 4.2.1.46). Catalysed by dTDP-glucose 4,6-dehydratase: rffG (TUM17387_14620).
Step 3: dTDP-4-oxo-6-deoxy-D-glucose <=> dTDP-4-dehydro-beta-L-rhamnose (R06514, EC 5.1.3.13). Catalysed by dTDP-4-dehydrorhamnose 3,5-epimerase: TUM17387_26560.
Step 4: dTDP-4-dehydro-beta-L-rhamnose => dTDP-L-rhamnose. dTDP-L-rhamnose + NADP+ <=> dTDP-4-dehydro-beta-L-rhamnose + NADPH + H+ (R02777, EC 1.1.1.133). Catalysed by dTDP-4-dehydrorhamnose reductase: TUM17387_26810.

[UDP-MurNAc biosynthesis, anhMurNAc => UDP-MurNAc (module M00996, complete in this genome)]
Step 1: 1,6-Anhydro-N-acetyl-beta-muramate => N-Acetylmuramic acid 6-phosphate. ATP + 1,6-Anhydro-N-acetyl-beta-muramate + H2O <=> ADP + N-Acetylmuramic acid 6-phosphate (R12755, EC 2.7.1.170). Catalysed by anhydro-N-acetylmuramic acid kinase: anmK (TUM17387_10990).
Step 2: N-Acetylmuramic acid 6-phosphate => N-Acetylmuramate. N-Acetylmuramic acid 6-phosphate + H2O <=> N-Acetylmuramate + Orthophosphate (R11785, EC 3.1.3.105). Catalysed by N-acetyl-D-muramate 6-phosphate phosphatase: TUM17387_19450.
Step 3: N-Acetylmuramate => N-Acetylmuramic acid alpha-1-phosphate. N-Acetylmuramate + ATP <=> N-Acetylmuramic acid alpha-1-phosphate + ADP (R11024, EC 2.7.1.221). Catalysed by N-acetylmuramate 1-kinase: TUM17387_09360.
Step 4: N-Acetylmuramic acid alpha-1-phosphate => UDP-N-acetylmuramate. N-Acetylmuramic acid alpha-1-phosphate + UTP <=> UDP-N-acetylmuramate + Diphosphate (R11025, EC 2.7.7.99). Catalysed by N-acetyl-alpha-D-muramate 1-phosphate uridylyltransferase: TUM17387_09370.

[UDP-GlcA/GalA biosynthesis, UDP-Glc => UDP-GlcA => UDP-GalA (module M00999, complete in this genome)]
Step 1: UDP-glucose => UDP-glucuronate. UDP-glucose + H2O + 2 NAD+ <=> UDP-glucuronate + 2 NADH + 2 H+ (R00286, EC 1.1.1.22). Catalysed by UDPglucose 6-dehydrogenase: ugd (TUM17387_14640).
Step 2: UDP-glucuronate <=> UDP-D-galacturonate (R01385, EC 5.1.3.6). Catalysed by UDP-glucuronate 4-epimerase: wcvA (TUM17387_14650).

[UDP-ManNAcA biosynthesis, UDP-GlcNAc => UDP-ManNAcA (module M01014, complete in this genome)]
Step 1: UDP-N-acetyl-alpha-D-glucosamine <=> UDP-N-acetyl-D-mannosamine (R00420, EC 5.1.3.14). Catalysed by UDP-N-acetylglucosamine 2-epimerase (non-hydrolysing): TUM17387_14450.
Step 2: UDP-N-acetyl-D-mannosamine => UDP-N-acetyl-D-mannosaminouronate. UDP-N-acetyl-D-mannosamine + 2 NAD+ + H2O <=> UDP-N-acetyl-D-mannosaminouronate + 2 NADH + 2 H+ (R03317, EC 1.1.1.336). Catalysed by UDP-N-acetyl-D-mannosaminuronic acid dehydrogenase: wecC (TUM17387_14460).

[ADP-LDmanHep biosynthesis, sedoheptulose-7P => ADP-LDmanHep (module M00064, partly present)]
Step 1: Sedoheptulose 7-phosphate <=> D-glycero-beta-D-manno-Heptose 7-phosphate (R05645, EC 5.3.1.28). Catalysed by D-sedoheptulose 7-phosphate isomerase: gmhA (TUM17387_02620).
Step 2: D-glycero-beta-D-manno-Heptose 7-phosphate => D-glycero-beta-D-manno-Heptose 1,7-bisphosphate. ATP + D-glycero-beta-D-manno-Heptose 7-phosphate <=> ADP + D-glycero-beta-D-manno-Heptose 1,7-bisphosphate (R05646, EC 2.7.1.167). Catalysed by D-beta-D-heptose 7-phosphate kinase / D-beta-D-heptose 1-phosphate adenosyltransferase: hldE (TUM17387_31730).
Step 3: D-glycero-beta-D-manno-Heptose 1,7-bisphosphate => D-glycero-beta-D-manno-Heptose 1-phosphate. D-glycero-beta-D-manno-Heptose 1,7-bisphosphate + H2O <=> D-glycero-beta-D-manno-Heptose 1-phosphate + Orthophosphate (R05647, EC 3.1.3.82). Catalysed by D-glycero-D-manno-heptose 1,7-bisphosphate phosphatase: gmhB (TUM17387_22830).
Step 4: D-glycero-beta-D-manno-Heptose 1-phosphate => ADP-D-glycero-beta-D-manno-heptose. ATP + D-glycero-beta-D-manno-Heptose 1-phosphate <=> Diphosphate + ADP-D-glycero-beta-D-manno-heptose (R05644, EC 2.7.7.70). Catalysed by D-beta-D-heptose 7-phosphate kinase / D-beta-D-heptose 1-phosphate adenosyltransferase: hldE.
Step 5: ADP-D-glycero-beta-D-manno-heptose => ADP-L-glycero-beta-D-manno-heptose. Reaction R05176.

[UDP-Glc biosynthesis, Glc => UDP-Glc (module M00549, partly present)]
Step 1: alpha-D-Glucose => alpha-D-Glucose 6-phosphate. Reaction R01786 or R02189.
Step 2: alpha-D-Glucose 6-phosphate => D-Glucose 1-phosphate. D-Glucose 1-phosphate <=> alpha-D-Glucose 6-phosphate (R00959, EC 5.4.2.2). Catalysed by phosphoglucomutase: pgm (TUM17387_19710).
Step 3: D-Glucose 1-phosphate => UDP-glucose. UTP + D-Glucose 1-phosphate <=> Diphosphate + UDP-glucose (R00289, EC 2.7.7.9). Catalysed by UTP--glucose-1-phosphate uridylyltransferase: galU (TUM17387_26710).

[GDP-DDmanHep biosynthesis, sedoheptulose-7P => GDP-DDmanHep (module M01028, partly present)]
Step 1: Sedoheptulose 7-phosphate <=> D-glycero-alpha-D-manno-Heptose 7-phosphate (R09769, EC 5.3.1.28). Catalysed by D-sedoheptulose 7-phosphate isomerase: gmhA.
Step 2: D-glycero-alpha-D-manno-Heptose 7-phosphate => D-glycero-alpha-D-manno-Heptose 1,7-bisphosphate. Reaction R09770.
Step 3: D-glycero-alpha-D-manno-Heptose 1,7-bisphosphate => D-glycero-alpha-D-manno-Heptose 1-phosphate. D-glycero-alpha-D-manno-Heptose 1,7-bisphosphate + H2O <=> D-glycero-alpha-D-manno-Heptose 1-phosphate + Orthophosphate (R09771, EC 3.1.3.83). Catalysed by D-glycero-D-manno-heptose 1,7-bisphosphate phosphatase: gmhB.
Step 4: D-glycero-alpha-D-manno-Heptose 1-phosphate => GDP-D-glycero-alpha-D-manno-heptose. Reaction R09772.

[Further reactions]
UDP-N-acetyl-alpha-D-glucosamine => UDP-2-acetamido-2,6-dideoxy-beta-L-arabino-hexos-4-ulose. UDP-N-acetyl-alpha-D-glucosamine <=> UDP-2-acetamido-2,6-dideoxy-beta-L-arabino-hexos-4-ulose + H2O (R09697, EC 4.2.1.115). Catalysed by UDP-N-acetylglucosamine 4,6-dehydratase: pseB (TUM17387_13590).
UDP-N-acetyl-alpha-D-glucosamine => UDP-2-acetamido-4-dehydro-2,6-dideoxyglucose. UDP-N-acetyl-alpha-D-glucosamine <=> UDP-2-acetamido-4-dehydro-2,6-dideoxyglucose + H2O (R10266, EC 4.2.1.135). Catalysed by UDP-N-acetylglucosamine 4,6-dehydratase: wbfY (TUM17387_14610).
D-Mannose 6-phosphate <=> D-Mannose 1-phosphate (R01818, EC 5.4.2.8). Catalysed by phosphomannomutase: TUM17387_25510.
alpha-D-Galactose => alpha-D-Galactose 1-phosphate. ATP + alpha-D-Galactose <=> ADP + alpha-D-Galactose 1-phosphate (R01092, EC 2.7.1.6). Catalysed by galactokinase: galK (TUM17387_33210).
UDP-glucose <=> UDP-alpha-D-galactose (R00291, EC 5.1.3.2). Catalysed by UDP-glucose 4-epimerase: galE (TUM17387_26720).
alpha-D-Glucose 6-phosphate <=> D-Fructose 6-phosphate (R13199, EC 5.3.1.9). Catalysed by glucose-6-phosphate isomerase: pgi (TUM17387_11660).
N-Acetyl-D-glucosamine => N-Acetyl-alpha-D-glucosamine 1-phosphate. N-Acetyl-D-glucosamine + ATP <=> N-Acetyl-alpha-D-glucosamine 1-phosphate + ADP (R08968, EC 2.7.1.162, 2.7.1.-). Catalysed by N-acetylmuramate 1-kinase: TUM17387_09360.
D-Fructose => D-Fructose 6-phosphate. ATP + D-Fructose <=> ADP + D-Fructose 6-phosphate (R00760, EC 2.7.1.4). Catalysed by fructokinase: hexA (TUM17387_26790).

[Modules complete in this genome]
CMP-KDO biosynthesis, ribulose-5P => CMP-KDO (M00063)
dTDP-L-Rha biosynthesis, Glc-1P => dTDP-L-Rha (M00793)
UDP-GlcNAc biosynthesis, prokaryotes, Fru-6P => UDP-GlcNAc (M00909)
UDP-MurNAc biosynthesis, Fru-6P => UDP-MurNAc (M00995)
UDP-GlcA/GalA biosynthesis, UDP-Glc => UDP-GlcA => UDP-GalA (M00999)
UDP-ManNAcA biosynthesis, UDP-GlcNAc => UDP-ManNAcA (M01014)
UDP-MurNAc biosynthesis, anhMurNAc => UDP-MurNAc (M00996)
